Organism: Phascolarctobacterium succinatutens YIT 12067
Category: Metabolite Pathway / Metabolic
Propagated by homology from SMP0002055

Summary
This pathway demonstrate the biosynthesis of thiazole moiety in E.coli K-12 strain and Salmonella enterica serovar Typhimurium. L-Tyrosine is generated from tyrosine biosynthesis. With S-Adenosylmethionine and NADPH, L-Tyrosine can be catalyzed into four different small molecules: 4-methylcatechol, dehydroglycine, 5'-deoxyadenosine and L-methionine as well as NADP by dehydroglycine synthase (encoded by thiH gene). Meanwhile, 1-deoxyxylulose-5-phosphate synthase (encoded by dxs gene) catalyzes pyruvic acid and D-Glyceraldehyde 3-phosphate into 1-Deoxy-D-xylulose 5-phosphate. The final reaction of the pathway is facilitated by thiazole synthase (encoded by thiG and thiH), which require a thiocarboxy-[ThiS-Protein], 1-deoxy-D-xylulose 5-phosphate and 2-iminoacetate to form 2-((2R,5Z)-2-Carboxy-4-methylthiazol-5(2H)-ylidene)ethyl phosphate for Thiamin Diphosphate Biosynthesis, as well as a ThiS sulfur-carrier protein and water.

Pathway: Thiazole Biosynthesis I (SMP0472119)